Lactobacillus crispatus strain VMC6 (Tjmoutinho/Lactobacillus): Terpenoid backbone biosynthesis
Organism: Lactobacillus crispatus
9 reactions and 7 genes.
The model file names no subsystems; reactions are grouped by the subsystem or pathway that their identifiers have in BiGG, VMH, KEGG or MetaCyc, so a group may be only a fragment of its pathway.

1. (R)-Mevalonate:NADP+ oxidoreductase (CoA acylating) (rxn01501_c), EC 1.1.1.34
   2 NADPH + 2 H+ + HMG-CoA → 2 NADP + CoA + Mevalonic acid  (cytosol)

2. ATP:(R)-mevalonate 5-phosphotransferase (rxn01607_c), EC 2.7.1.36
   ATP + Mevalonic acid ⇌ ADP + H+ + 5-phosphomevalonate  (cytosol)
   Genes: 47770_._30_._peg_._1606 or 47770_._30_._peg_._2028

3. ATP:(R)-5-phosphomevalonate phosphotransferase (rxn02322_c), EC 2.7.4.2
   ATP + H+ + 5-phosphomevalonate ⇌ ADP + 5-diphosphomevalonate  (cytosol)
   Genes: 47770_._30_._peg_._1604

4. ATP:(R)-5-diphosphomevalonate carboxy-lyase (adding ATP; isopentenyl-diphosphate-forming) (rxn00829_c), EC 4.1.1.33
   ATP + 5-diphosphomevalonate → ADP + Phosphate + CO2 + Isopentenyldiphosphate  (cytosol)
   Genes: 47770_._30_._peg_._1605

5. Isopentenyl-diphosphate delta3-delta2-isomerase (rxn00830_c), EC 5.3.3.2
   Isopentenyldiphosphate ⇌ DMAPP  (cytosol)
   Genes: 47770_._30_._peg_._1603

6. Dimethylallyl-diphosphate:isopentenyl-diphosphate (rxn01213_c), EC 2.5.1.1
   Isopentenyldiphosphate + DMAPP → PPi + H+ + Geranyldiphosphate  (cytosol)
   Genes: 47770_._30_._peg_._33

7. Geranyl-diphosphate:isopentenyl-diphosphate geranyltrans-transferase (rxn01466_c), EC 2.5.1.10
   Isopentenyldiphosphate + Geranyldiphosphate → PPi + H+ + Farnesyldiphosphate  (cytosol)
   Genes: 47770_._30_._peg_._33 or 47770_._30_._peg_._33

8. Undecaprenyl diphosphate synthase (rxn09345_c), EC 2.5.1.31
   8 Isopentenyldiphosphate + Farnesyldiphosphate ⇌ 8 PPi + 8 H+ + Bactoprenyl diphosphate  (cytosol)
   Genes: 47770_._30_._peg_._1837

9. (2E,6E)-farnesyl-diphosphate:isopentenyl-diphosphate farnesyltranstransferase (adding 3 isopentenyl units) (rxn13477_c), EC 2.5.1.83
   3 Isopentenyldiphosphate + Farnesyldiphosphate → 3 PPi + 3 H+ + all-trans-Hexaprenyl diphosphate  (cytosol)

Genes: 47770_._30_._peg_._1603, 47770_._30_._peg_._1605, 47770_._30_._peg_._1606, 47770_._30_._peg_._2028, 47770_._30_._peg_._33, 47770_._30_._peg_._1604, 47770_._30_._peg_._1837